Squalene and cholesterol synthesis in Staphylococcus aureus 3957
Subsystem of AGORA2 Staphylococcus aureus 3957, a genome-scale metabolic model of Staphylococcus aureus 3957, version 2.01. It holds 5 reactions and 6 genes.

1. Hydroxymethylglutaryl CoA synthase, EC 2.3.3.10
   CoA + H+ + Hydroxymethylglutaryl-CoA ⇌ Acetoacetyl-CoA + Acetyl-CoA + H2O  (cytosol)
   Genes: G348_RS14810 or G348_RS0106165

2. Mevalonate Kinase (ATP) Cytosol
   ATP + (R)-mevalonate → (R)-5-phosphonatomevalonate(3-) + ADP + H+  (cytosol)
   Genes: G348_RS0106805

3. Phosphomevalonate Kinase, Cytosol
   (R)-5-phosphonatomevalonate(3-) + ATP → (R)-5-Diphosphomevalonate + ADP  (cytosol)
   Genes: G348_RS0106815

4. Diphosphomevalonate Decarboxylase, Cytosol
   (R)-5-Diphosphomevalonate + ATP → ADP + CO2 + Isopentenyl diphosphate + phosphate  (cytosol)
   Genes: G348_RS0106810

5. Isopentenyl-Diphosphate D-Isomerase, EC 5.3.3.2
   Isopentenyl diphosphate ⇌ Dimethylallyl diphosphate  (cytosol)
   Genes: G348_RS0104645